Metabolic pathways - Zingiber officinale (ginger) (part 11 of 16)
KEGG pathway zof01100
Organism: Zingiber officinale (ginger) (Eukaryotes > Plants > Monocots > Ginger family)
The steps and any description are KEGG's general ones. This genome's genes are matched to them by orthology.

[Further reactions]
- Isopentenyladenosine-5'-triphosphate <=> trans-Zeatin riboside triphosphate. Isopentenyladenosine-5'-triphosphate + [Reduced NADPH---hemoprotein reductase] + Oxygen <=> trans-Zeatin riboside triphosphate + [Oxidized NADPH---hemoprotein reductase] + H2O (R08053). Catalysed by cytokinin trans-hydroxylase: 122027340, 122029704.
- L-Valine <=> N-Hydroxy-L-valine. L-Valine + Oxygen + [Reduced NADPH---hemoprotein reductase] <=> N-Hydroxy-L-valine + [Oxidized NADPH---hemoprotein reductase] + H2O (R10031, EC 1.14.14.38). Catalysed by valine N-monooxygenase: 121973513, 122013704.
- N-Hydroxy-L-valine <=> N,N-Dihydroxy-L-valine. N-Hydroxy-L-valine + Oxygen + [Reduced NADPH---hemoprotein reductase] <=> N,N-Dihydroxy-L-valine + [Oxidized NADPH---hemoprotein reductase] + H2O (R10032, EC 1.14.14.38). Catalysed by valine N-monooxygenase: 121973513, 122013704.
- N,N-Dihydroxy-L-valine <=> (E)-2-Methylpropanal oxime. N,N-Dihydroxy-L-valine <=> (E)-2-Methylpropanal oxime + CO2 + H2O (R10033, EC 1.14.14.38). Catalysed by valine N-monooxygenase: 121973513, 122013704.
- 3-Methyl-2-oxobutanoic acid <=> [Dihydrolipoyllysine-residue (2-methylpropanoyl)transferase] S-(2-methylpropanoyl)dihydrolipoyllysine. 3-Methyl-2-oxobutanoic acid + Enzyme N6-(lipoyl)lysine <=> [Dihydrolipoyllysine-residue (2-methylpropanoyl)transferase] S-(2-methylpropanoyl)dihydrolipoyllysine + CO2 (R01701, EC 1.2.4.4). Catalysed by 2-oxoisovalerate dehydrogenase E1 component subunit alpha: 122023984, 122024315; 2-oxoisovalerate dehydrogenase E1 component subunit beta: 121981464, 121985341.
- 2-Oxobutanoate <=> 2-(alpha-Hydroxypropyl)thiamine diphosphate. 2-Oxobutanoate + Thiamin diphosphate <=> 2-(alpha-Hydroxypropyl)thiamine diphosphate + CO2 (R10996, EC 1.2.4.4). Catalysed by 2-oxoisovalerate dehydrogenase E1 component subunit alpha: 122023984, 122024315; 2-oxoisovalerate dehydrogenase E1 component subunit beta: 121981464, 121985341.
- 2-(alpha-Hydroxypropyl)thiamine diphosphate <=> Enzyme N6-(S-propyldihydrolipoyl)lysine. 2-(alpha-Hydroxypropyl)thiamine diphosphate + Enzyme N6-(lipoyl)lysine <=> Enzyme N6-(S-propyldihydrolipoyl)lysine + Thiamin diphosphate (R10997, EC 1.2.4.4). Catalysed by 2-oxoisovalerate dehydrogenase E1 component subunit alpha: 122023984, 122024315; 2-oxoisovalerate dehydrogenase E1 component subunit beta: 121981464, 121985341.
- (S)-3-Methyl-2-oxopentanoic acid <=> [Dihydrolipoyllysine-residue (2-methylpropanoyl)transferase] S-(2-methylbutanoyl)dihydrolipoyllysine. (S)-3-Methyl-2-oxopentanoic acid + Enzyme N6-(lipoyl)lysine <=> [Dihydrolipoyllysine-residue (2-methylpropanoyl)transferase] S-(2-methylbutanoyl)dihydrolipoyllysine + CO2 (R04225, EC 1.2.4.4). Catalysed by 2-oxoisovalerate dehydrogenase E1 component subunit alpha: 122023984, 122024315; 2-oxoisovalerate dehydrogenase E1 component subunit beta: 121981464, 121985341.
- (S)-2-Methylbutanoyl-CoA <=> [Dihydrolipoyllysine-residue (2-methylpropanoyl)transferase] S-(2-methylbutanoyl)dihydrolipoyllysine. (S)-2-Methylbutanoyl-CoA + Enzyme N6-(dihydrolipoyl)lysine <=> CoA + [Dihydrolipoyllysine-residue (2-methylpropanoyl)transferase] S-(2-methylbutanoyl)dihydrolipoyllysine (R03174, EC 2.3.1.168). Catalysed by 2-oxoisovalerate dehydrogenase E2 component (dihydrolipoyl transacylase): 121999593, 122006216.
- alpha-D-Glucose <=> D-Fructose (R00878, EC 5.3.1.5). Catalysed by xylose isomerase: 121991452, 121995352, 122041591, 122046112.
- D-Fructose <=> D-Fructose 6-phosphate. ATP + D-Fructose <=> ADP + D-Fructose 6-phosphate (R00760, EC 2.7.1.1, 2.7.1.4). Catalysed by hexokinase: 121967393, 121969747, 121974874, 121981062, 121982342, 121984934, 121986225, 122001600, 122002584, 122005898, 122006827, 122027148, 122029003, 122029545, 122032465, 122033410, 122042795, 122043279, 122047312, 122047805, 122052606; fructokinase: 121980275, 121980279, 121980530, 121984187, 121984191, 121984435, 121988595, 121988686, 121997474, 122003066, 122007326, 122020028, 122024938, 122041251, 122045743.
- D-Fructose 1-phosphate <=> Glycerone phosphate. D-Fructose 1-phosphate <=> Glycerone phosphate + D-Glyceraldehyde (R02568, EC 4.1.2.13). Catalysed by fructose-bisphosphate aldolase, class I: 121971454, 121972371, 121980869, 121982011, 121984745, 121985882, 122010243, 122011105, 122014016, 122020478, 122023892, 122037821, 122040980, 122041348, 122044000, 122045488, 122045849, 122046990, 122051090, 122051338, 122055951.
- alpha-D-Glucose <=> beta-D-Glucose (R01602, EC 5.1.3.3). Catalysed by aldose 1-epimerase: 121969040, 121988455, 121991242, 121994291, 121995087, 122002934, 122007192, 122008496, 122010938, 122013859, 122013860, 122017645, 122027133, 122031949.
- beta-D-Glucose <=> beta-D-Glucose 6-phosphate. ATP + beta-D-Glucose <=> ADP + beta-D-Glucose 6-phosphate (R01600, EC 2.7.1.1). Catalysed by hexokinase: 121967393, 121969747, 121974874, 121981062, 121982342, 121984934, 121986225, 122001600, 122002584, 122005898, 122006827, 122027148, 122029003, 122029545, 122032465, 122033410, 122042795, 122043279, 122047312, 122047805, 122052606.
- CTP <=> CMP. CTP + H2O <=> CMP + Diphosphate (R00515, EC 3.6.1.9). Catalysed by ectonucleotide pyrophosphatase/phosphodiesterase family member 1/3: 122000756, 122005045, 122009921, 122020660, 122020793, 122052099, 122052235.
- CMP <=> Cytidine. CMP + H2O <=> Cytidine + Orthophosphate (R00511, EC 3.1.3.5, 3.1.3.91). Catalysed by 5'/3'-nucleotidase: 121971328, 121976338, 122041716, 122045483, 122046237; 7-methylguanosine nucleotidase: 121989598, 121998538.
- Cytidine <=> Uridine. Cytidine + H2O <=> Uridine + Ammonia (R01878, EC 3.5.4.5). Catalysed by cytidine deaminase: 121981884, 121985729, 122011414, 122016009.
- Uridine <=> Uracil. Uridine + H2O <=> Uracil + D-Ribose (R01080, EC 3.2.2.3). Catalysed by uridine nucleosidase: 121982012, 121985883, 121993034, 121997026, 122041255, 122045739.
- Malonate <=> Malonyl-CoA. ATP + Malonate + CoA <=> AMP + Diphosphate + Malonyl-CoA (R12300, EC 6.2.1.76, 6.2.1.-). Catalysed by malonyl-CoA/methylmalonyl-CoA synthetase: 121978800, 122012155, 122015109, 122037780.
- Uracil <=> Pseudouridine 5'-phosphate. Uracil + D-Ribose 5-phosphate <=> Pseudouridine 5'-phosphate + H2O (R01055, EC 4.2.1.70). Catalysed by pseudouridylate synthase: 122001434, 122005737.
- CMP <=> Cytidine. ATP + Cytidine <=> ADP + CMP (R00513, EC 2.7.1.48). Catalysed by uridine kinase: 121976331, 121991656, 121992194, 121996134, 122000720, 122001140, 122005010, 122008602, 122010394, 122010395, 122015814, 122031871, 122035256, 122038961, 122038962, 122040974, 122042495, 122045484, 122047001, 122049618.
- CMP <=> Cytidine. UTP + Cytidine <=> UDP + CMP (R00516). Catalysed by uridine kinase: 121976331, 121991656, 121992194, 121996134, 122000720, 122001140, 122005010, 122008602, 122010394, 122010395, 122015814, 122031871, 122035256, 122038961, 122038962, 122040974, 122042495, 122045484, 122047001, 122049618.
- CMP <=> Cytidine. GTP + Cytidine <=> GDP + CMP (R00517, EC 2.7.1.48). Catalysed by uridine kinase: 121976331, 121991656, 121992194, 121996134, 122000720, 122001140, 122005010, 122008602, 122010394, 122010395, 122015814, 122031871, 122035256, 122038961, 122038962, 122040974, 122042495, 122045484, 122047001, 122049618.
- CMP <=> Cytidine. dATP + Cytidine <=> dADP + CMP (R01548). Catalysed by uridine kinase: 121976331, 121991656, 121992194, 121996134, 122000720, 122001140, 122005010, 122008602, 122010394, 122010395, 122015814, 122031871, 122035256, 122038961, 122038962, 122040974, 122042495, 122045484, 122047001, 122049618.
- CMP <=> Cytidine. dGTP + Cytidine <=> dGDP + CMP (R02091). Catalysed by uridine kinase: 121976331, 121991656, 121992194, 121996134, 122000720, 122001140, 122005010, 122008602, 122010394, 122010395, 122015814, 122031871, 122035256, 122038961, 122038962, 122040974, 122042495, 122045484, 122047001, 122049618.
- CMP <=> Cytidine. dCTP + Cytidine <=> dCDP + CMP (R02371). Catalysed by uridine kinase: 121976331, 121991656, 121992194, 121996134, 122000720, 122001140, 122005010, 122008602, 122010394, 122010395, 122015814, 122031871, 122035256, 122038961, 122038962, 122040974, 122042495, 122045484, 122047001, 122049618.
- CMP <=> Cytidine. dUTP + Cytidine <=> dUDP + CMP (R02372). Catalysed by uridine kinase: 121976331, 121991656, 121992194, 121996134, 122000720, 122001140, 122005010, 122008602, 122010394, 122010395, 122015814, 122031871, 122035256, 122038961, 122038962, 122040974, 122042495, 122045484, 122047001, 122049618.
- CTP <=> CDP. CTP + H2O <=> CDP + Orthophosphate (R00569, EC 3.6.1.5). Catalysed by apyrase: 122001358, 122005656, 122008407, 122015331; apyrase: 122002551, 122006798, 122012582, 122014787, 122040469, 122044992.
- CDP <=> CMP. ATP + CMP <=> ADP + CDP (R00512, EC 2.7.4.14). Catalysed by UMP-CMP kinase: 121969410, 121974527, 121988373, 121997276, 122002870, 122007141, 122021618, 122025730, 122026245, 122029364, 122053182.
- CDP <=> CMP. CDP + H2O <=> CMP + Orthophosphate (R00514, EC 3.6.1.5). Catalysed by apyrase: 122001358, 122005656, 122008407, 122015331; apyrase: 122002551, 122006798, 122012582, 122014787, 122040469, 122044992.
- dCTP <=> dCMP. dCTP + H2O <=> dCMP + Diphosphate (R01668, EC 3.6.1.12). Catalysed by dCTP diphosphatase: 121982896, 121987467, 122019008, 122020935, 122021726, 122023935, 122024740, 122025421, 122044089.
- UTP <=> UDP. UTP + H2O <=> UDP + Orthophosphate (R00159, EC 3.6.1.5). Catalysed by apyrase: 122001358, 122005656, 122008407, 122015331; apyrase: 122002551, 122006798, 122012582, 122014787, 122040469, 122044992.
- dUDP <=> dUMP. ATP + dUMP <=> ADP + dUDP (R02098, EC 2.7.4.9). Catalysed by dTMP kinase: 122006885, 122036459.
- dUMP <=> dCMP. dCMP + H2O <=> dUMP + Ammonia (R01663, EC 3.5.4.12). Catalysed by dCMP deaminase: 122053316.
- Cadaverine <=> 5-Aminopentanal. Cadaverine + H2O + Oxygen <=> 5-Aminopentanal + Ammonia + Hydrogen peroxide (R06740, EC 1.4.3.21). Catalysed by primary-amine oxidase: 121967587, 121984386, 122005554, 122014513, 122018916, 122022611, 122026437, 122028883, 122032765, 122033521, 122038341, 122046110.
- (S)-2,3,4,5-Tetrahydropyridine-2-carboxylate <=> L-Pipecolate. L-Pipecolate + Oxygen <=> (S)-2,3,4,5-Tetrahydropyridine-2-carboxylate + Hydrogen peroxide (R02204, EC 1.5.3.7). Catalysed by sarcosine oxidase / L-pipecolate oxidase: 121981608, 122038108.
- L-Serine <=> D-Serine (R00589, EC 5.1.1.18). Catalysed by serine racemase: 121968085, 121977538, 121982781, 121986605, 121995231, 122000571, 122001899, 122013967, 122020351, 122021092, 122024900, 122049089, 122049423.
- L-Serine <=> 5,10-Methylenetetrahydromethanopterin. L-Serine + 5,6,7,8-Tetrahydromethanopterin <=> 5,10-Methylenetetrahydromethanopterin + Glycine + H2O (R09099, EC 2.1.2.1). Catalysed by glycine hydroxymethyltransferase: 121970204, 121975286, 121983826, 122002140, 122006394, 122008205, 122017206, 122020629, 122036990, 122041691, 122045678, 122046214, 122051455, 122052075, 122055988.
- Chitin <=> N-Acetyl-D-glucosamine. Chitin + H2O <=> N-Acetyl-D-glucosamine + Chitin (R01206, EC 3.2.1.14). Catalysed by chitinase: 121970213, 121970220, 121970221, 121970436, 121975296, 121975303, 121975304, 121975512, 121990443, 121990707, 121992214, 121992569, 121996527, 121999768, 121999792, 122000549, 122000556, 122000557, 122002805, 122002829, 122002830, 122002832, 122004101, 122004312, 122004326, 122004718, 122007096, 122007097, 122008224, 122008226, 122009109, 122013420, 122013421, 122016055, 122039954, 122040015, 122041046, 122041290, 122045585, 122045784, 122049371, 122049431; basic endochitinase B: 121981912, 122012472, 122012638, 122017521, 122017916, 122038134, 122038135, 122051652, 122051653, 122056187, 122056188.
- Chitin <=> Chitobiose. Chitin + H2O <=> Chitobiose + Chitin (R02334, EC 3.2.1.14). Catalysed by chitinase: 121970213, 121970220, 121970221, 121970436, 121975296, 121975303, 121975304, 121975512, 121990443, 121990707, 121992214, 121992569, 121996527, 121999768, 121999792, 122000549, 122000556, 122000557, 122002805, 122002829, 122002830, 122002832, 122004101, 122004312, 122004326, 122004718, 122007096, 122007097, 122008224, 122008226, 122009109, 122013420, 122013421, 122016055, 122039954, 122040015, 122041046, 122041290, 122045585, 122045784, 122049371, 122049431; basic endochitinase B: 121981912, 122012472, 122012638, 122017521, 122017916, 122038134, 122038135, 122051652, 122051653, 122056187, 122056188.
- Chitobiose <=> N-Acetyl-D-glucosamine. Chitobiose + H2O <=> 2 N-Acetyl-D-glucosamine (R00022, EC 3.2.1.52). Catalysed by hexosaminidase: 121973606, 121977975, 121980535, 121984439, 122002717, 122006959, 122041957, 122046481.
- Uroporphyrinogen I <=> Coproporphyrinogen I. Uroporphyrinogen I <=> Coproporphyrinogen I + 4 CO2 (R04972, EC 4.1.1.37). Catalysed by uroporphyrinogen decarboxylase: 122027209, 122029587, 122050966, 122055540.
- Protoporphyrin <=> Magnesium protoporphyrin. ATP + Protoporphyrin + Magnesium cation + H2O <=> ADP + Orthophosphate + Magnesium protoporphyrin + 2 H+ (R03877, EC 6.6.1.1). Catalysed by magnesium chelatase subunit H: 122041946, 122046471; magnesium chelatase subunit D: 122019659, 122022699; magnesium chelatase subunit I: 122050968, 122055542.
- Magnesium protoporphyrin <=> Magnesium protoporphyrin monomethyl ester. S-Adenosyl-L-methionine + Magnesium protoporphyrin <=> S-Adenosyl-L-homocysteine + Magnesium protoporphyrin monomethyl ester (R04237, EC 2.1.1.11). Catalysed by magnesium-protoporphyrin O-methyltransferase: 122008761, 122015774.
- Links NADPH + Magnesium protoporphyrin monomethyl ester and NADP+ + Divinylprotochlorophyllide. Magnesium protoporphyrin monomethyl ester + 3 NADPH + 3 H+ + 3 Oxygen <=> Divinylprotochlorophyllide + 3 NADP+ + 5 H2O (R10068, EC 1.14.13.81). Catalysed by magnesium-protoporphyrin IX monomethyl ester (oxidative) cyclase: 122042525, 122047043.
- Protochlorophyllide <=> Chlorophyllide. Chlorophyllide + NADP+ <=> Protochlorophyllide + NADPH + H+ (R03845, EC 1.3.1.33). Catalysed by protochlorophyllide reductase: 121967647, 121969686, 121974820, 122043103, 122047607, 122052893.
- Chlorophyllide <=> Chlorophyll a. Chlorophyll a + H2O <=> Chlorophyllide + Phytol (R05618, EC 3.1.1.14). Catalysed by chlorophyllase: 121972176, 122011636, 122011637, 122016014, 122016437.
- Chlorophyllide <=> Chlorophyll a. Chlorophyllide + Phytyl diphosphate <=> Chlorophyll a + Diphosphate (R06284, EC 2.5.1.62). Catalysed by chlorophyll/bacteriochlorophyll a synthase: 121980436, 121984344, 122040898, 122045407.
- Chlorophyllide <=> 7(1)-Hydroxychlorophyllide a. Chlorophyllide + Oxygen + NADPH + H+ <=> 7(1)-Hydroxychlorophyllide a + H2O + NADP+ (R08203, EC 1.14.13.122). Catalysed by chlorophyllide a oxygenase: 121988946, 121997891.
- 7(1)-Hydroxychlorophyllide a <=> Chlorophyllide b. 7(1)-Hydroxychlorophyllide a + Oxygen + NADPH + H+ <=> Chlorophyllide b + 2 H2O + NADP+ (R08204, EC 1.14.13.122). Catalysed by chlorophyllide a oxygenase: 121988946, 121997891.
- 7(1)-Hydroxychlorophyllide a <=> Chlorophyllide b. 7(1)-Hydroxychlorophyllide a + NAD+ <=> Chlorophyllide b + NADH + H+ (R08914, EC 1.1.1.294). Catalysed by chlorophyll(ide) b reductase: 121986397, 122027562, 122029607, 122038574.
- 7(1)-Hydroxychlorophyllide a <=> Chlorophyllide b. 7(1)-Hydroxychlorophyllide a + NADP+ <=> Chlorophyllide b + NADPH + H+ (R08915, EC 1.1.1.294). Catalysed by chlorophyll(ide) b reductase: 121986397, 122027562, 122029607, 122038574.
- Divinylprotochlorophyllide <=> Protochlorophyllide. Divinylprotochlorophyllide + NADPH + H+ <=> Protochlorophyllide + NADP+ (R06896, EC 1.3.1.75). Catalysed by divinyl chlorophyllide a 8-vinyl-reductase: 122001944, 122006205.
- Heme <=> Heme O. Heme + H2O + trans,trans-Farnesyl diphosphate <=> Heme O + Diphosphate (R07411, EC 2.5.1.141). Catalysed by heme o synthase: 122024375, 122055639.
- Heme O <=> Heme A. Heme O + H2O + 2 Acceptor <=> Heme A + 2 Reduced acceptor (R07412, EC 1.17.99.9). Catalysed by heme a synthase: 122027346, 122029647.
- Heme <=> Biliverdin. Heme + 6 Reduced ferredoxin + 3 Oxygen + 6 H+ <=> Biliverdin + Fe2+ + CO + 6 Oxidized ferredoxin + 3 H2O (R11579, EC 1.14.15.20). Catalysed by heme oxygenase (biliverdin-producing, ferredoxin): 121970063, 121979463, 121982802, 121986619, 121987593, 122000063, 122004409, 122008160, 122016136, 122026239, 122027454, 122028667, 122031149, 122031360, 122033555, 122034561, 122039657, 122040056.
- L-Proline <=> Hydroxyproline. L-Proline + 2-Oxoglutarate + Oxygen <=> Hydroxyproline + Succinate + CO2 (R01252, EC 1.14.11.2). Catalysed by prolyl 4-hydroxylase: 121971761, 121972055, 121975892, 121982103, 121983084, 121985981, 121986864, 121988490, 121988491, 121989059, 121990478, 121997364, 121997365, 121998010, 122002220, 122002628, 122002961, 122003968, 122006481, 122006869, 122007215, 122011742, 122015174, 122036551, 122042157, 122046691, 122051404, 122052274, 122055686, 122056763.
- Hydroxyproline <=> L-1-Pyrroline-3-hydroxy-5-carboxylate. Hydroxyproline + NAD+ <=> L-1-Pyrroline-3-hydroxy-5-carboxylate + NADH + H+ (R03291, EC 1.5.1.2). Catalysed by pyrroline-5-carboxylate reductase: 122030852, 122033611.
- Hydroxyproline <=> L-1-Pyrroline-3-hydroxy-5-carboxylate. Hydroxyproline + NADP+ <=> L-1-Pyrroline-3-hydroxy-5-carboxylate + NADPH + H+ (R03293, EC 1.5.1.2). Catalysed by pyrroline-5-carboxylate reductase: 122030852, 122033611.
- alpha-D-Ribose 1-phosphate <=> D-Ribose 5-phosphate (R01057, EC 5.4.2.2). Catalysed by phosphoglucomutase: 122002265, 122006525, 122007892, 122007905, 122007908, 122014477, 122014479.
- UMP <=> UTP. UTP + H2O <=> UMP + Diphosphate (R00662, EC 3.6.1.9). Catalysed by ectonucleotide pyrophosphatase/phosphodiesterase family member 1/3: 122000756, 122005045, 122009921, 122020660, 122020793, 122052099, 122052235.
- UMP <=> Uridine. UMP + H2O <=> Uridine + Orthophosphate (R00963, EC 3.1.3.5). Catalysed by 5'/3'-nucleotidase: 121971328, 121976338, 122041716, 122045483, 122046237.
- UMP <=> Uracil. UMP + Diphosphate <=> Uracil + 5-Phospho-alpha-D-ribose 1-diphosphate (R00966, EC 2.4.2.9). Catalysed by uracil phosphoribosyltransferase: 121990414, 121994225, 122021208, 122024702.
- UMP <=> Uridine. UTP + Uridine <=> UDP + UMP (R00967). Catalysed by uridine kinase: 121976331, 121991656, 121992194, 121996134, 122000720, 122001140, 122005010, 122008602, 122010394, 122010395, 122015814, 122031871, 122035256, 122038961, 122038962, 122040974, 122042495, 122045484, 122047001, 122049618.
- UMP <=> Uridine. GTP + Uridine <=> GDP + UMP (R00968, EC 2.7.1.48). Catalysed by uridine kinase: 121976331, 121991656, 121992194, 121996134, 122000720, 122001140, 122005010, 122008602, 122010394, 122010395, 122015814, 122031871, 122035256, 122038961, 122038962, 122040974, 122042495, 122045484, 122047001, 122049618.
- UMP <=> Uridine. ITP + Uridine <=> IDP + UMP (R00970). Catalysed by uridine kinase: 121976331, 121991656, 121992194, 121996134, 122000720, 122001140, 122005010, 122008602, 122010394, 122010395, 122015814, 122031871, 122035256, 122038961, 122038962, 122040974, 122042495, 122045484, 122047001, 122049618.
- UMP <=> Uridine. dGTP + Uridine <=> dGDP + UMP (R01880). Catalysed by uridine kinase: 121976331, 121991656, 121992194, 121996134, 122000720, 122001140, 122005010, 122008602, 122010394, 122010395, 122015814, 122031871, 122035256, 122038961, 122038962, 122040974, 122042495, 122045484, 122047001, 122049618.
- UMP <=> Uridine. dTTP + Uridine <=> dTDP + UMP (R02097). Catalysed by uridine kinase: 121976331, 121991656, 121992194, 121996134, 122000720, 122001140, 122005010, 122008602, 122010394, 122010395, 122015814, 122031871, 122035256, 122038961, 122038962, 122040974, 122042495, 122045484, 122047001, 122049618.
- UMP <=> Uridine. dCTP + Uridine <=> dCDP + UMP (R02327). Catalysed by uridine kinase: 121976331, 121991656, 121992194, 121996134, 122000720, 122001140, 122005010, 122008602, 122010394, 122010395, 122015814, 122031871, 122035256, 122038961, 122038962, 122040974, 122042495, 122045484, 122047001, 122049618.
- UMP <=> Uridine. dUTP + Uridine <=> dUDP + UMP (R02332). Catalysed by uridine kinase: 121976331, 121991656, 121992194, 121996134, 122000720, 122001140, 122005010, 122008602, 122010394, 122010395, 122015814, 122031871, 122035256, 122038961, 122038962, 122040974, 122042495, 122045484, 122047001, 122049618.
- Riboflavin <=> FMN. FMN + H2O <=> Riboflavin + Orthophosphate (R00548, EC 3.1.3.102, 3.1.3.2). Catalysed by tartrate-resistant acid phosphatase type 5: 121972533, 121978357, 121986253, 121986296, 122014244, 122038555, 122038561, 122041662, 122045876, 122046186; FMN hydrolase / 5-amino-6-(5-phospho-D-ribitylamino)uracil phosphatase: 121971982, 121977004; riboflavin kinase / FMN hydrolase: 121992862, 121995008, 121996839, 122000547, 122004099.
- FAD <=> FMN. FAD + H2O <=> AMP + FMN (R00160, EC 3.6.1.18, 3.6.1.9). Catalysed by ectonucleotide pyrophosphatase/phosphodiesterase family member 1/3: 122000756, 122005045, 122009921, 122020660, 122020793, 122052099, 122052235; ADP-ribose/FAD diphosphatase: 121971374, 121976292.
- Thiamin diphosphate <=> Thiamin monophosphate. Thiamin diphosphate + H2O <=> Thiamin monophosphate + Orthophosphate (R00615, EC 3.6.1.15, 3.6.1.-). Catalysed by nucleoside-triphosphatase: 121981426, 122009187; ribosome biogenesis GTPase / thiamine phosphate phosphatase: 122002370, 122006623.
- Thiamin diphosphate <=> Thiamin triphosphate. Thiamin diphosphate + ADP <=> Thiamin triphosphate + AMP (R11319, EC 2.7.4.3). Catalysed by adenylate kinase: 121967827, 121980278, 121984190, 121988375, 121992196, 121996137, 121997281, 122000726, 122005015, 122010402, 122016952, 122021015, 122024665, 122040762, 122043113, 122045288, 122047620, 122048988, 122053048.
- 1-Phosphatidyl-D-myo-inositol <=> Inositol 1-phosphate. 1-Phosphatidyl-D-myo-inositol + H2O <=> Inositol 1-phosphate + 1,2-Diacyl-sn-glycerol (R03332, EC 3.1.4.11, 3.1.4.3). Catalysed by phospholipase C: 121969760, 121974889, 121978080, 121978376, 121989405, 121990774, 121994644, 121998353, 122012102, 122016498, 122037299, 122037391, 122043224, 122047747, 122051882, 122056409; phosphatidylinositol phospholipase C, delta: 121981475, 121982755, 121983798, 121985353, 121992591, 121992604, 121996549, 121996562, 122009674, 122014850, 122037056, 122038213, 122043246, 122047766.
- Inositol 1-phosphate <=> myo-Inositol. Inositol 1-phosphate + H2O <=> myo-Inositol + Orthophosphate (R01185, EC 3.1.3.25). Catalysed by myo-inositol-1(or 4)-monophosphatase: 122040954, 122045460; inositol-phosphate phosphatase / L-galactose 1-phosphate phosphatase: 121979752, 121981732, 121984073, 121985600; inositol-phosphate phosphatase / L-galactose 1-phosphate phosphatase / histidinol-phosphatase: 121971558, 121972880, 121976096, 121978554, 121978561, 121978567.
- myo-Inositol + CDP-diacylglycerol <=> 1-Phosphatidyl-D-myo-inositol. CDP-diacylglycerol + myo-Inositol <=> CMP + 1-Phosphatidyl-D-myo-inositol (R01802, EC 2.7.8.11). Catalysed by CDP-diacylglycerol--inositol 3-phosphatidyltransferase: 121971351, 121976319, 122011412, 122011715, 122016235.
- 1-Phosphatidyl-D-myo-inositol <=> 1-Phosphatidyl-1D-myo-inositol 3-phosphate. ATP + 1-Phosphatidyl-D-myo-inositol <=> ADP + 1-Phosphatidyl-1D-myo-inositol 3-phosphate (R03362, EC 2.7.1.137). Catalysed by phosphatidylinositol 3-kinase: 122026322, 122026515, 122026960, 122028945, 122029354, 122029437.
- 1-Phosphatidyl-D-myo-inositol <=> 1-Phosphatidyl-1D-myo-inositol 3-phosphate. 1-Phosphatidyl-1D-myo-inositol 3-phosphate + H2O <=> 1-Phosphatidyl-D-myo-inositol + Orthophosphate (R03363, EC 3.1.3.67). Catalysed by phosphatidylinositol-3,4,5-trisphosphate 3-phosphatase and dual-specificity protein phosphatase PTEN: 121992333, 121996278, 122005928, 122042900.
- 1-Phosphatidyl-D-myo-inositol <=> 1-Phosphatidyl-1D-myo-inositol 4-phosphate. 1-Phosphatidyl-1D-myo-inositol 4-phosphate + H2O <=> 1-Phosphatidyl-D-myo-inositol + Orthophosphate (R11680, EC 3.1.3.-). Catalysed by phosphatidylinositol 4-phosphatase: 121971227, 121972796, 121979776, 121988567, 121997444.
- 1-Phosphatidyl-1D-myo-inositol 4-phosphate <=> 1-Phosphatidyl-D-myo-inositol 4,5-bisphosphate. 1-Phosphatidyl-D-myo-inositol 4,5-bisphosphate + H2O <=> 1-Phosphatidyl-1D-myo-inositol 4-phosphate + Orthophosphate (R04404, EC 3.1.3.36). Catalysed by inositol polyphosphate 5-phosphatase INPP5B/F: 121997640.
- (GlcN)1 (Ino(acyl)-P)1 (Man)4 (EtN)1 (P)1 <=> (GlcN)1 (Ino(acyl)-P)1 (Man)4 (EtN)2 (P)2. Phosphatidylethanolamine + G00140 <=> 1,2-Diacyl-sn-glycerol + G00141 (R05923, EC 2.7.-.-). Catalysed by GPI ethanolamine phosphate transferase 2/3 subunit F: 121981455, 121985333; GPI ethanolamine phosphate transferase 3 subunit O: 121972185, 121977204.
- (GlcN)1 (Ino(acyl)-P)1 (Man)4 (EtN)2 (P)2 <=> (GlcN)1 (Ino(acyl)-P)1 (Man)4 (EtN)3 (P)3. Phosphatidylethanolamine + G00141 <=> 1,2-Diacyl-sn-glycerol + G00151 (R05924, EC 2.7.-.-). Catalysed by GPI ethanolamine phosphate transferase 2/3 subunit F: 121981455, 121985333; ethanolamine phosphate transferase 2 subunit G: 121991655, 121995538.
- Menaquinone <=> Menaquinol. Menaquinone + H+ + NADH <=> Menaquinol + NAD+ (R02964, EC 1.6.5.2). Catalysed by NAD(P)H dehydrogenase (quinone): 121975967, 121982092, 121982093, 121988629, 121997511, 122003084, 122007342, 122032743, 122034295, 122034807.
- 2-Polyprenyl-6-methoxyphenol <=> 2-Polyprenyl-6-methoxy-1,4-benzoquinone. 2-Polyprenyl-6-methoxyphenol + Oxygen <=> 2-Polyprenyl-6-methoxy-1,4-benzoquinone + H2O (R08773, EC 1.14.13.-). Catalysed by 4-hydroxy-3-polyprenylbenzoate 5-hydroxylase / 2-methoxy-6-polyprenylphenol 4-hydroxylase: 122010401, 122016950.
- 2-Polyprenyl-6-methoxy-1,4-benzoquinone <=> 2-Polyprenyl-3-methyl-6-methoxy-1,4-benzoquinone. 2-Polyprenyl-6-methoxy-1,4-benzoquinone + S-Adenosyl-L-methionine <=> 2-Polyprenyl-3-methyl-6-methoxy-1,4-benzoquinone + S-Adenosyl-L-homocysteine (R08774). Catalysed by 2-methoxy-6-polyprenyl-1,4-benzoquinol methylase: 121991294, 122038932, 122042903, 122047423.
- L-Homocysteine <=> L-Methionine. S-Methyl-L-methionine + L-Homocysteine <=> 2 L-Methionine (R11063, EC 2.1.1.10). Catalysed by homocysteine S-methyltransferase: 121972336, 121972808, 121994982, 121999355, 121999399, 122000965, 122004974, 122008314, 122009900, 122010416, 122016751, 122016989, 122026587, 122040083, 122042245, 122046776, 122054802.
- UDP-N-acetylmuramoyl-L-alanyl-D-glutamyl-6-carboxy-L-lysyl-D-alanyl-D-alanine <=> Undecaprenyl-diphospho-N-acetylmuramoyl-L-alanyl-D-glutamyl-meso-2,6-diaminopimeloyl-D-alanyl-D-alanine. UDP-N-acetylmuramoyl-L-alanyl-D-glutamyl-6-carboxy-L-lysyl-D-alanyl-D-alanine + di-trans,poly-cis-Undecaprenyl phosphate <=> UMP + Undecaprenyl-diphospho-N-acetylmuramoyl-L-alanyl-D-glutamyl-meso-2,6-diaminopimeloyl-D-alanyl-D-alanine (R05630, EC 2.7.8.13). Catalysed by phospho-N-acetylmuramoyl-pentapeptide-transferase: 122009824, 122015117.
- Undecaprenyl-diphospho-N-acetylmuramoyl-L-alanyl-D-glutamyl-meso-2,6-diaminopimeloyl-D-alanyl-D-alanine <=> Undecaprenyl-diphospho-N-acetylmuramoyl-(N-acetylglucosamine)-L-alanyl-D-glutamyl-meso-2,6-diaminopimeloyl-D-alanyl-D-alanine. Undecaprenyl-diphospho-N-acetylmuramoyl-L-alanyl-D-glutamyl-meso-2,6-diaminopimeloyl-D-alanyl-D-alanine + UDP-N-acetyl-alpha-D-glucosamine <=> Undecaprenyl-diphospho-N-acetylmuramoyl-(N-acetylglucosamine)-L-alanyl-D-glutamyl-meso-2,6-diaminopimeloyl-D-alanyl-D-alanine + UDP (R05032, EC 2.4.1.227). Catalysed by UDP-N-acetylglucosamine--N-acetylmuramyl-(pentapeptide) pyrophosphoryl-undecaprenol N-acetylglucosamine transferase: 122051407.
- UDP-glucose <=> D-Glucose 1-phosphate. UDP-glucose + H2O <=> UMP + D-Glucose 1-phosphate (R00287, EC 3.6.1.9). Catalysed by ectonucleotide pyrophosphatase/phosphodiesterase family member 1/3: 122000756, 122005045, 122009921, 122020660, 122020793, 122052099, 122052235.
- Sucrose <=> D-Glucose + D-Fructose. Sucrose + H2O <=> D-Fructose + D-Glucose (R00801, EC 3.2.1.20, 3.2.1.26). Catalysed by alpha-glucosidase: 121993075, 121997060, 121997748; beta-fructofuranosidase: 121967395, 121968463, 121971183, 121976481, 121980296, 121980892, 121984210, 121984778, 122018515, 122019399, 122019401, 122019979, 122020475, 122023150, 122023154, 122023438, 122023440, 122023593, 122044035, 122048615, 122052365, 122052609.
- alpha,alpha-Trehalose <=> D-Glucose. alpha,alpha-Trehalose + H2O <=> 2 D-Glucose (R00010, EC 3.2.1.28). Catalysed by alpha,alpha-trehalase: 121989039, 121997994.
- UDP-glucose <=> Sucrose. UDP-glucose + D-Fructose <=> UDP + Sucrose (R00806, EC 2.4.1.13). Catalysed by sucrose synthase: 121969154, 121975103, 121980242, 121981702, 121984153, 121985571, 121992446, 121996391, 122010305, 122016627, 122019937, 122020157, 122023544, 122023723, 122036098, 122036396, 122037258, 122037810, 122052153, 122053395, 122056643.
- UDP-glucose <=> alpha,alpha'-Trehalose 6-phosphate. UDP-glucose + alpha-D-Glucose 6-phosphate <=> UDP + alpha,alpha'-Trehalose 6-phosphate (R02737, EC 2.4.1.15). Catalysed by trehalose 6-phosphate synthase/phosphatase: 121967345, 121971271, 121976403, 121981381, 121985260, 121989524, 121997718, 121998455, 121998753, 122000831, 122002436, 122005120, 122006685, 122009287, 122009478, 122009806, 122009809, 122014580, 122014748, 122014922, 122015370, 122019749, 122019788, 122023436, 122028190, 122037494, 122040453, 122044974, 122051322, 122051783, 122051791, 122052557, 122056314, 122056322.
- alpha,alpha'-Trehalose 6-phosphate <=> alpha,alpha-Trehalose. alpha,alpha'-Trehalose 6-phosphate + H2O <=> alpha,alpha-Trehalose + Orthophosphate (R02778, EC 3.1.3.12). Catalysed by trehalose 6-phosphate phosphatase: 121971020, 121980775, 121981678, 121981715, 121983150, 121984673, 121985543, 121987718, 121987787, 121988921, 121993012, 121994208, 121997866, 121999887, 122000086, 122003529, 122003677, 122007789, 122009470, 122010297, 122014985, 122015720, 122017179, 122020797, 122021870, 122024040, 122024590, 122026968, 122029603, 122032007, 122032218, 122034600, 122034639, 122039764, 122049201, 122051746, 122056272; trehalose 6-phosphate synthase/phosphatase: 121967345, 121971271, 121976403, 121981381, 121985260, 121989524, 121997718, 121998455, 121998753, 122000831, 122002436, 122005120, 122006685, 122009287, 122009478, 122009806, 122009809, 122014580, 122014748, 122014922, 122015370, 122019749, 122019788, 122023436, 122028190, 122037494, 122040453, 122044974, 122051322, 122051783, 122051791, 122052557, 122056314, 122056322.
